NAD de novo biosynthesis IV (anaerobic) in an organism or community that the file does not name
Subsystem of bin_126 (David-Lee86/min-com-choc), a genome-scale metabolic model of an organism or community that the file does not name. It holds 6 reactions and 9 genes.

1. L-aspartate : fumarate oxidoreductase (deaminating) (RXN-9772)
   L-aspartate + fumarate => H+ + 2-iminosuccinate + succinate  (cytosol)

2. quinolinate synthase (QUINOLINATE-SYNTHA-RXN)
   2-iminosuccinate + glycerone phosphate => quinolinate + 2 H2O + phosphate  (cytosol)
   Genes: (bin_126_contig1_56912_57712_+) or (bin_126_contig1_56734_56862_+)

3. Nicotinate-nucleotide:pyrophosphate phosphoribosyltransferase (QUINOPRIBOTRANS-RXN)
   5-phospho-α-D-ribose 1-diphosphate + quinolinate + 2 H+ => β-nicotinate D-ribonucleotide + diphosphate + CO2  (cytosol)
   Genes: bin_126_contig1_57738_58595_+

4. ATP:nicotinamide-nucleotide adenylyltransferase (NICONUCADENYLYLTRAN-RXN)
   β-nicotinate D-ribonucleotide + ATP + H+ => nicotinate adenine dinucleotide + diphosphate  (cytosol)
   Genes: (bin_126_contig2_484157_484726_+) or (bin_126_contig2_483867_484157_+)

5. Deamino-NAD+:ammonia ligase (AMP-forming) (NAD-SYNTH-NH3-RXN)
   ammonium + ATP + nicotinate adenine dinucleotide => H+ + AMP + diphosphate + NAD+  (cytosol)
   Genes: (bin_126_contig2_100449_100763_+) or (bin_126_contig2_99218_99571_+) or (bin_126_contig2_98751_99200_+) or (bin_126_contig2_99616_100437_+)

6. Deamido-NAD+:L-glutamine amido-ligase (AMP-forming) (NAD-SYNTH-GLN-RXN)
   ATP + nicotinate adenine dinucleotide + L-glutamine + H2O => H+ + L-glutamate + AMP + diphosphate + NAD+  (cytosol)
   Genes: (bin_126_contig2_100449_100763_+) or (bin_126_contig2_99218_99571_+) or (bin_126_contig2_98751_99200_+) or (bin_126_contig2_99616_100437_+)